861.5 (emmamglass/Bacterial_Pathogens_GENRE_Database): Arginine and proline metabolism
Organism: Fusobacterium ulcerans
18 reactions and 28 genes.
The model file names no subsystems; reactions are grouped by the subsystem or pathway that their identifiers have in BiGG, VMH, KEGG or MetaCyc, so a group may be only a fragment of its pathway.
Gene identifiers with a prefix, such as apra:G3A50_21160, appear to be sequence matches in KEGG and can belong to other species.

reaction | equation | compartment | EC | gene rule | PMID
rxn00933_c: Proline Racemase | L-Proline => D-Proline | cytosol | 5.1.1.4 | apra:G3A50_21160 or tlt:OCC_00387 | -
rxn38142_c: 4-Guanidinobutanamide amidohydrolase | 4-Guanidinobutanamide + H2O => 4-Guanidinobutanoate + NH3 | cytosol | 3.5.1.4 | lagg:B0E33_10030 or ful:C4N20_07140 | -
rxn28377_c: N-acetyl-L-citrulline amidohydrolase | N-Acetyl-L-citrulline + H2O <=> Citrulline + Acetate | cytosol | 3.5.1.16 | bof:FQV39_23325 | -
rxn30596_c: 2-N-acetyl-L-ornithine amidohydrolase | N-Acetylornithine + H2O <=> Acetate + Ornithine | cytosol | 3.5.1.14, 3.5.1.16 | bof:FQV39_23325 | -
rxn31977_c: Ornithine Decarboxylase | Ornithine + H+ => CO2 + Putrescine | cytosol | 4.1.1.17 | nsh:GXM_10276 | -
rxn00855_c: Acetyl-Coa:Putrescine N-Acetyltransferase | Acetyl-CoA + Putrescine => N-Acetylputrescine + CoA + H+ | cytosol | 2.3.1.57 | bif:N288_25630 or pdi:BDI_1432 or ful:C4N20_06050 or fbc:FB2170_13503 | -
rxn02090_c: Creatinine iminohydrolase | Creatinine + H2O + H+ <=> N-Methylhydantoin + NH3 | cytosol | 3.5.4.1, 3.5.4.21 | ful:C4N20_14410 or loki:Lokiarch_40350 | -
rxn38909_c: 1-pyrroline-5-carboxylate reductase | NADP + L-Proline <=> 1-Pyrroline-5-carboxylate + NADPH + 2 H+ | cytosol | 1.5.1.2 | ful:C4N20_04180 or fpla:A4U99_07255 | -
rxn38910_c: 1-pyrroline-5-carboxylate reductase | NAD + L-Proline <=> NADH + 2 H+ + 1-Pyrroline-5-carboxylate | cytosol | 1.5.1.2 | ful:C4N20_04180 or fpla:A4U99_07255 | -
rxn30397_c: HPROa | trans-4-Hydroxy-L-proline + NAD <=> 3-Hydroxy-L-1-pyrroline-5-carboxylate + NADH + 2 H+ | cytosol | 1.5.1.2 | ful:C4N20_04180 or fpla:A4U99_07255 | -
rxn30398_c: L-hydroxyproline dehydrogenase (NADP) | NADP + trans-4-Hydroxy-L-proline <=> NADPH + 2 H+ + 3-Hydroxy-L-1-pyrroline-5-carboxylate | cytosol | 1.5.1.2 | ful:C4N20_04180 or fpla:A4U99_07255 | -
rxn32253_c: L-erythro-4-Hydroxyglutamate:2-oxoglutarate aminotransferase | (2S,4R)-2-amino-4-hydroxypentanedioate + 2-Oxoglutarate <=> (2R)-2-hydroxy-4-oxopentanedioate + L-Glutamate | cytosol | 2.6.1.1, 2.6.1.23 | eat:EAT1b_3021 or ful:C4N20_11620 | -
rxn33610_c: Amino-Acid N-Acetyltransferase | Acetyl-CoA + L-Glutamate => N-Acetyl-L-glutamate + CoA + H+ | cytosol | 2.3.1.1 | ral:Rumal_2082 or mpg:Theba_1879 or amyy:YIM_42550 or dsy:DSY1415 or baci:B1NLA3E_12140 or msa:Mycsm_02525 | -
rxn38123_c: ATP-L-glutamate 5-phosphotransferase | ATP + L-Glutamate <=> L-Glutamyl 5-phosphate + ADP | cytosol | 2.7.2.11 | ful:C4N20_01345 | -
rxn34567_c: Glutamate-5-Semialdehyde Dehydrogenase, Glyoxysome | NADPH + H+ + L-Glutamyl 5-phosphate => L-Glutamate5-semialdehyde + NADP + Phosphate | cytosol | 1.2.1.41 | ful:C4N20_01340 | -
rxn01374_c: Creatinine amidohydrolase | Creatinine + H2O <=> Creatine | cytosol | 3.5.2.10 | crs:FQB35_12790 | -
rxn00002_c: Urea-1-carboxylate amidohydrolase | Allophanate + H2O + 3 H+ => 2 CO2 + 2 NH3 | cytosol | 3.5.1.54 | ndp:E2C04_14660 | -
rxn35371_c: ARGDC | L-Arginine + H+ <=> Agmatine + CO2 | cytosol | 4.1.1.19 | ful:C4N20_14855 or ful:C4N20_10610 | -